Cell wall biosynthesis in Paenibacillus daejeonensis DSM 15491
Subsystem of AGORA 1.03 Paenibacillus daejeonensis DSM 15491, a genome-scale metabolic model of Paenibacillus daejeonensis DSM 15491. It holds 64 reactions and 32 genes.

reaction | equation | compartment | EC | gene rule | PMID
CDPEAS: R07384 | CMP + 2 proton + Plasmenylethanolamine ⇌ 1-Alkenyl-2-acylglycerol + CDP-ethanolamine(1-) | cytosol | - | g.29647.CDS.5948 | -
CDPGLYCGPT: CDP-glycerol polyglycerophosphate glycerophosphotransferase | N-Acetyl-beta-D-mannosaminyl-1,4-N-acetyl-D- glucosaminyldiphosphoundecaprenol + 45 CDPglycerol ⇌ 45 CMP + 45 proton + Prenol-45n teichoic acid | cytosol | - | unknown gene | -
ALAPGPL: D-alanine-polyphosphoribitol ligase | 45 D-alanine + 45 ATP + Prenol-45n teichoic acid → 45 AMP + 45 Water + 45 Diphosphate + Prenol-45n teichoic acid-alanine substituted | cytosol | - | unknown gene | -
TECAAE: Teichoic acid D-alanine substituted export | Peptidoglycan polymer (n-1 subunits) + Prenol-45n teichoic acid-alanine substituted ⇌ glycerol teichoic acid (n=45), linked, D-ala substituted + Undecaprenyl phosphate | cytosol | - | unknown gene | -
ACGAMT: UDP-N-acetylglucosamine:undecaprenylphosphate N-acetylglucosamine -1-phosphate transferase | UDP-N-acetyl-alpha-D-glucosamine(2-) + Undecaprenyl phosphate → UMP + Undecaprenyl diphospho N-acetyl-glucosamine | cytosol | - | g.29647.CDS.1497 | -
TECA4S: Minor teichoic acid synthesis (n=30) | Water + 30 UDP-N-acetyl-D-galactosamine(2-) + 30 UDPglucose ⇌ minor teichoic acid (acetylgalactosamine glucose phosphate, n=30) + 30 UDP + 30 UMP | cytosol | - | unknown gene | -
PAPPT2: phospho-N-acetylmuramoyl-pentapeptide-transferase (gamma-glutamate) | UDP-N-acetylmuramoyl-L-alanyl-gamma-D-glutamyl-L-lysyl-D-alanyl-D-alanine + Undecaprenyl phosphate → Undecaprenyl-diphospho-N-acetylmuramoyl-L-alanyl-gamma-D-glutamyl-L-lysyl-D-alanyl-D-alanine + UMP | cytosol | 2.7.8.13 | g.29647.CDS.5948 | -
UAGPT2: UDP-N-acetylglucosamine-N-acetylmuramyl-(pentapeptide)pyrophosphoryl-undecaprenol N-acetylglucosamine transferase | Undecaprenyl-diphospho-N-acetylmuramoyl-L-alanyl-gamma-D-glutamyl-L-lysyl-D-alanyl-D-alanine + UDP-N-acetyl-alpha-D-glucosamine(2-) → proton + Undecaprenyl-diphospho-N-acetylmuramoyl-(N-acetylglucosamine)-L-alanyl-gamma-D-glutamyl-L-lysyl-D-alanyl-D-alanine + UDP | cytosol | 2.4.1.227 | g.29647.CDS.5435 | -
GLNSP2: glutamine synthetase (uaaGgla) | ATP + Ammonium + Undecaprenyl-diphospho-N-acetylmuramoyl-(N-acetylglucosamine)-L-alanyl-gamma-D-glutamyl-L-lysyl-D-alanyl-D-alanine → ADP + proton + hydrogenphosphate + Undecaprenyl-diphospho-N-acetylmuramoyl-(N-acetylglucosamine)-L-alanyl-D-isoglutaminyl-L-lysyl-D-alanyl-D-alanine | cytosol | 6.3.1.2, 6.3.5.- | g.29647.CDS.4760 or g.29647.CDS.6403 | -
PAPPT3: phospho-N-acetylmuramoyl-pentapeptide-transferase (meso-2,6-diaminopimelate) | Undecaprenyl phosphate + UDP-N-acetylmuramoyl-L-alanyl-D-glutamyl-meso-2,6-diaminopimeloyl-D-alanyl-D-alanine → Undecaprenyl-diphospho-N-acetylmuramoyl-L-alanyl-D-glutamyl-meso-2,6-diaminopimeloyl-D-alanyl-D-alanine + UMP | cytosol | 2.7.8.13 | g.29647.CDS.5948 | -
UAGPT3: UDP-N-acetylglucosamine-N-acetylmuramyl-(pentapeptide)pyrophosphoryl-undecaprenol N-acetylglucosamine transferase | UDP-N-acetyl-alpha-D-glucosamine(2-) + Undecaprenyl-diphospho-N-acetylmuramoyl-L-alanyl-D-glutamyl-meso-2,6-diaminopimeloyl-D-alanyl-D-alanine → proton + Undecaprenyl-diphospho-N-acetylmuramoyl-(N-acetylglucosamine)-L-ala-D-glu-meso-2,6-diaminopimeloyl-D-ala-D-ala + UDP | cytosol | 2.4.1.227 | g.29647.CDS.5435 | -
GLNSP3: glutamine synthetase (uaagmda) | ATP + Ammonium + Undecaprenyl-diphospho-N-acetylmuramoyl-(N-acetylglucosamine)-L-ala-D-glu-meso-2,6-diaminopimeloyl-D-ala-D-ala → ADP + proton + hydrogenphosphate + Undecaprenyl-diphospho-N-acetylmuramoyl-(N-acetylglucosamine)-L-alanyl-D-glutaminyl-meso-2,6-diaminopimeloyl-D-alanyl-D-alanine | cytosol | 6.3.1.2 | g.29647.CDS.4760 or g.29647.CDS.6403 | -
PEPGLY: Peptidoglycan subunit synthesis | Peptidoglycan polymer (n-1 subunits) + proton + Undecaprenyl-diphospho-N-acetylmuramoyl-(N-acetylglucosamine)-L-ala-D-glu-meso-2,6-diaminopimeloyl-D-ala-D-ala → Peptidoglycan polymer (n subunits) + carbon dioxide + Undecaprenyl diphosphate | cytosol | - | g.29647.CDS.2215 or g.29647.CDS.5680 or g.29647.CDS.3961 or g.29647.CDS.4371 or g.29647.CDS.2304 | -
UDCPDP: undecaprenyl-diphosphatase | Water + Undecaprenyl diphosphate → proton + hydrogenphosphate + Undecaprenyl phosphate | cytosol | - | g.29647.CDS.1886 or g.29647.CDS.5890 or g.29647.CDS.5421 | -
TECAGE: Teichoic acid glucose substituted export | Peptidoglycan polymer (n-1 subunits) + Prenol-45n teichoic acid-glucose substituted ⇌ glycerol teichoic acid (n=45), linked, glucose substituted + Undecaprenyl phosphate | cytosol | - | unknown gene | -
TECAUE: Teichoic acid unsubstituted export | Peptidoglycan polymer (n-1 subunits) + Prenol-45n teichoic acid ⇌ glycerol teichoic acid (n=45), linked, unsubstituted + Undecaprenyl phosphate | cytosol | - | unknown gene | -
PGPGT: Polyglycerol-phosphate alpha-glucosyltransferase | Prenol-45n teichoic acid + 45 UDPglucose ⇌ 45 proton + Prenol-45n teichoic acid-glucose substituted + 45 UDP | cytosol | - | unknown gene | -
ETHAAL: Ethanolamine ammonia-lyase | Ethanolamine → acetaldehyde + Ammonium | cytosol | 4.3.1.7 | g.29647.CDS.2483 or g.29647.CDS.2385 | -
G1PACT: glucosamine-1-phosphate N-acetyltransferase | Acetyl-CoA + D-Glucosamine 1-phosphate → N-Acetyl-D-glucosamine 1-phosphate + Coenzyme A + proton | cytosol | 2.3.1.157, 2.3.1.4 | 1122917.3.peg.401 | -
GLNSP1: glutamine synthetase (uaaAgld) | ATP + Ammonium + Undecaprenyl-diphospho-N-acetylmuramoyl-(N-acetylglucosamine)-L-alanyl-D-glutamyl-L-lysyl-D-alanyl-D-alanine → ADP + proton + hydrogenphosphate + Undecaprenyl-diphospho-N-acetylmuramoyl-(N-acetylglucosamine)-L-alanyl-D-glutaminyl-L-lysyl-D-alanyl-D-alanine | cytosol | 6.3.1.2 | g.29647.CDS.4760 or g.29647.CDS.6403 | -
HDG3PACT: Hexadecanoyl(palmitoyl)-glycerol-3-phosphate O-acyltransferase | Glycerol 3-phosphate + fa6coa,Iso-C16:0 CoA Isohexadecanoyl-CoA ⇌ 1-hexadecanoyl-sn-glycerol 3-phosphate + Coenzyme A | cytosol | - | g.29647.CDS.5746 and g.29647.CDS.4102 | -
IHDUDPMG: isoheptadecanoyl-UDP-glucosyltransferase (monoglucosyl) | 1,2-Diisoheptadecanoyl-sn-glycerol + UDPglucose ⇌ proton + Monoglucosyl-1,2 diisoheptadecanoylglycerol + UDP | cytosol | - | g.29647.CDS.2082 | -
IHDUDPG: isoheptadecanoyl-UDP-glucosyltransferase (diglucosyl) | Monoglucosyl-1,2 diisoheptadecanoylglycerol + UDPglucose ⇌ Diglucosyl-1,2 diisoheptadecanoylglycerol + proton + UDP | cytosol | - | g.29647.CDS.2082 | -
TECA1SI17: isoheptadecanoyl-lipoteichoic acid synthesis (n=24), linked, unsubstituted | 24 CDPglycerol + Diglucosyl-1,2 diisoheptadecanoylglycerol ⇌ 24 CMP + 24 proton + Isoheptadecanoyllipoteichoic acid (n=24), linked, unsubstituted | cytosol | - | unknown gene | -
TECA2SI17: Isoheptadecanoyl-lipoteichoic acid synthesis n=24 linked glucose substituted | Isoheptadecanoyllipoteichoic acid (n=24), linked, unsubstituted + 24 UDPglucose ⇌ 24 proton + Isoheptadecanoyllipoteichoic acid (n=24), linked, glucose substituted + 24 UDP | cytosol | - | unknown gene | -
TECA3SI17: Isoheptadecanoyl-lipoteichoic acid synthesis n=24 unlinked D-alanine substituted | 24 D-alanine + 24 ATP + Isoheptadecanoyllipoteichoic acid (n=24), linked, unsubstituted → 24 AMP + 24 Water + Isoheptadecanoyllipoteichoic acid (n=24), linked, D-alanine substituted + 24 Diphosphate | cytosol | - | unknown gene | -
TECA5SI17: isoheptadecanoyl-lipoteichoic acid synthesis (n=24), linked, N-acetylglucosamine substituted | Isoheptadecanoyllipoteichoic acid (n=24), linked, unsubstituted + 24 UDP-N-acetyl-alpha-D-glucosamine(2-) ⇌ 24 proton + Isoheptadecanoyllipoteichoic acid (n=24), linked, N-acetyl-D-glucosamine + 24 UDP | cytosol | - | g.29647.CDS.1497 | -
IPDUDPMG: isopentadecanoyl-UDP-glucosyltransferase (monoglucosyl) | 1,2-Diisopentadecanoyl-sn-glycerol + UDPglucose ⇌ proton + Monoglucosyl-1,2 diisopentadecanoylglycerol + UDP | cytosol | - | g.29647.CDS.2082 | -
IPDUDPG: isopentadecanoyl-UDP-glucosyltransferase (diglucosyl) | Monoglucosyl-1,2 diisopentadecanoylglycerol + UDPglucose ⇌ Diglucosyl-1,2 diisopentadecanoylglycerol + proton + UDP | cytosol | - | g.29647.CDS.2082 | -
ITDUDPMG: isotetradecanoyl-UDP-glucosyltransferase (monoglucosyl) | 1,2-Diisotetradecanoyl-sn-glycerol + UDPglucose ⇌ proton + Monoglucosyl-1,2 diisotetradecanoylglycerol + UDP | cytosol | - | g.29647.CDS.2082 | -
ITDUDPG: isotetradecanoyl-UDP-glucosyltransferase (diglucosyl) | Monoglucosyl-1,2 diisotetradecanoylglycerol + UDPglucose ⇌ Diglucosyl-1,2 diisotetradecanoylglycerol + proton + UDP | cytosol | - | g.29647.CDS.2082 | -
IXDUDPMG: isohexadecanoyl-UDP-glucosyltransferase (monoglucosyl) | 1,2-Diisohexadecanoyl-sn-glycerol + UDPglucose ⇌ proton + Monoglucosyl-1,2 diisohexadecanoylglycerol + UDP | cytosol | - | g.29647.CDS.2082 | -
IXDUDPG: isohexadecanoyl-UDP-glucosyltransferase (diglucosyl) | Monoglucosyl-1,2 diisohexadecanoylglycerol + UDPglucose ⇌ Diglucosyl-1,2 diisohexadecanoylglycerol + proton + UDP | cytosol | - | g.29647.CDS.2082 | -
MUDPMGT: Myristoyl-UDP-glucosyltransferase monoglucosyl | 1,2-Diacyl-sn-glycerol (ditetradecanoyl, n-C14:0) + UDPglucose ⇌ proton + Monoglucosyl-1,2 dimyristoylglycerol + UDP | cytosol | - | g.29647.CDS.2082 | -
MUDPDGT: Myristoyl-UDP-glucosyltransferase diglucosyl | Monoglucosyl-1,2 dimyristoylglycerol + UDPglucose ⇌ Diglucosyl-1,2 dimyristoylglycerol + proton + UDP | cytosol | - | g.29647.CDS.2082 | -
PGAMT: phosphoglucosamine mutase | D-Glucosamine 1-phosphate ⇌ D-Glucosamine 6-phosphate | cytosol | 5.4.2.10 | 1122917.3.peg.1964 | -
PUDPMGT: Palmitoyl-UDP-glucosyltransferase monoglucosyl | 1,2-Diacyl-sn-glycerol (dihexadecanoyl, n-C16:0) + UDPglucose ⇌ proton + Monoglucosyl-1,2 dipalmitoylglycerol + UDP | cytosol | - | g.29647.CDS.2082 | -
PUDPDGT: Palmitoyl-UDP-glucosyltransferase diglucosyl | Monoglucosyl-1,2 dipalmitoylglycerol + UDPglucose ⇌ Diglucosyl-1,2 dipalmitoylglycerol + proton + UDP | cytosol | - | g.29647.CDS.2082 | -
SGAT: Stearoyl-glycerol-3-phosphate O-acyltransferase | Glycerol 3-phosphate + Stearoyl-CoA (n-C18:0CoA) → 1-octadecanoyl-sn-glycerol 3-phosphate + Coenzyme A | cytosol | - | g.29647.CDS.4102 and g.29647.CDS.5746 | -
SUDPMGT: Stearoyl-UDP-glucosyltransferase monoglucosyl | 1,2-Diacyl-sn-glycerol (dioctadecanoyl, n-C18:0) + UDPglucose → proton + Monoglucosyl-1,2 distearoylglycerol + UDP | cytosol | - | g.29647.CDS.2082 | -
SUDPDGT: Stearoyl-UDP-glucosyltransferase diglucosyl | Monoglucosyl-1,2 distearoylglycerol + UDPglucose → Diglucosyl-1,2 distearoylglycerol + proton + UDP | cytosol | - | g.29647.CDS.2082 | -
TECA1S180: stearoyl-lipoteichoic acid synthesis (n=24), linked, unsubstituted | 24 CDPglycerol + Diglucosyl-1,2 distearoylglycerol ⇌ 24 CMP + 24 proton + Stearoyllipoteichoic acid (n=24), linked, unsubstituted | cytosol | - | unknown gene | -
TECA2S180: Stearoyl-lipoteichoic acsd synthesis n=24 linked glucose substituted | Stearoyllipoteichoic acid (n=24), linked, unsubstituted + 24 UDPglucose ⇌ 24 proton + Stearoyllipoteichoic acid (n=24), linked, glucose substituted + 24 UDP | cytosol | - | unknown gene | -
TECA3S180: Stearoyl-lipoteichoic acid synthesis n=24 unlinked D-alanine substituted | 24 D-alanine + 24 ATP + Stearoyllipoteichoic acid (n=24), linked, unsubstituted → 24 AMP + 24 Water + 24 Diphosphate + Stearoyllipoteichoic acid (n=24), linked, D-alanine substituted | cytosol | - | unknown gene | -
TECA5S180: stearoyl-lipoteichoic acid synthesis (n=24), linked, N-acetylglucosamine substituted | Stearoyllipoteichoic acid (n=24), linked, unsubstituted + 24 UDP-N-acetyl-alpha-D-glucosamine(2-) ⇌ 24 proton + Stearoyllipoteichoic acid (n=24), linked, N-acetyl-D-glucosamine + 24 UDP | cytosol | - | g.29647.CDS.1497 | -
TDG3PACT: Tetradecanoyl-CoA(myristoyl)-glycerol-3-phosphate O-acyltransferase | Glycerol 3-phosphate + Tetradecanoyl-CoA (n-C14:0CoA) ⇌ 1-tetradecanoyl-sn-glycerol 3-phosphate + Coenzyme A | cytosol | - | g.29647.CDS.4102 and g.29647.CDS.5746 | -
TDPDRE: DTDP-4-Dehydrorhamnose 3, 5-Epimerase | dTDP-4-dehydro-6-deoxy-alpha-D-glucose(2-) → dTDP-4-dehydro-6-deoxy-L-mannose(2-) | cytosol | 5.1.3.13 | g.29647.CDS.2746 | -
TECA1SAI17: anteisoheptadecanoyl-lipoteichoic acid synthesis (n=24), linked, unsubstituted | 24 CDPglycerol + Diglucosyl-1,2 dianteisoheptadecanoylglycerol ⇌ Anteisoheptadecanoyllipoteichoic acid (n=24), linked, unsubstituted + 24 CMP + 24 proton | cytosol | - | unknown gene | -
TECA2SAI17: Anteisoheptadecanoyl-lipoteichoic acid synthesis n=24 linked glucose substituted | Anteisoheptadecanoyllipoteichoic acid (n=24), linked, unsubstituted + 24 UDPglucose ⇌ Anteisoheptadecanoyllipoteichoic acid (n=24), linked, glucose substituted + 24 proton + 24 UDP | cytosol | - | unknown gene | -
TECA3SAI17: Anteisoheptadecanoyl-lipoteichoic acid synthesis n=24 unlinked D-alanine substituted | Anteisoheptadecanoyllipoteichoic acid (n=24), linked, unsubstituted + 24 D-alanine + 24 ATP → Anteisoheptadecanoyllipoteichoic acid (n=24), linked, D-alanine substituted + 24 AMP + 24 Water + 24 Diphosphate | cytosol | - | unknown gene | -
TECA5SAI17: anteisoheptadecanoyl-lipoteichoic acid synthesis (n=24), linked, N-acetylglucosamine substituted | Anteisoheptadecanoyllipoteichoic acid (n=24), linked, unsubstituted + 24 UDP-N-acetyl-alpha-D-glucosamine(2-) ⇌ Anteisoheptadecanoyllipoteichoic acid (n=24), linked, N-acetyl-D-glucosamine + 24 proton + 24 UDP | cytosol | - | g.29647.CDS.1497 | -
TECA5S140: myristoyl-lipoteichoic acid synthesis (n=24), linked, N-acetylglucosamine substituted | Myristoyllipoteichoic acid (n=24), linked, unsubstituted + 24 UDP-N-acetyl-alpha-D-glucosamine(2-) ⇌ 24 proton + Myristoyllipoteichoic acid (n=24), linked, N-acetyl-D-glucosamine + 24 UDP | cytosol | - | g.29647.CDS.1497 | -
TECA5S160: palmitoyl-lipoteichoic acid synthesis (n=24), linked, N-acetylglucosamine substituted | Palmitoyllipoteichoic acid (n=24), linked, unsubstituted + 24 UDP-N-acetyl-alpha-D-glucosamine(2-) ⇌ 24 proton + Palmitoyllipoteichoic acid (n=24), linked, N-acetyl-D-glucosamine + 24 UDP | cytosol | - | g.29647.CDS.1497 | -
TECA5SAI15: anteisopentadecanoyl-lipoteichoic acid synthesis (n=24), linked, N-acetylglucosamine substituted | Anteisopentadecanoyllipoteichoic acid (n=24), linked, unsubstituted + 24 UDP-N-acetyl-alpha-D-glucosamine(2-) ⇌ Anteisopentadecanoyllipoteichoic acid (n=24), linked, N-acetyl-D-glucosamine + 24 proton + 24 UDP | cytosol | - | g.29647.CDS.1497 | -
TECA5SI14: isotetradecanoyl-lipoteichoic acid synthesis (n=24), linked, N-acetylglucosamine substituted | Isotetradecanoyllipoteichoic acid (n=24), linked, unsubstituted + 24 UDP-N-acetyl-alpha-D-glucosamine(2-) ⇌ 24 proton + Isotetradecanoyllipoteichoic acid (n=24), linked, N-acetyl-D-glucosamine + 24 UDP | cytosol | - | g.29647.CDS.1497 | -
TECA5SI15: isopentadecanoyl-lipoteichoic acid synthesis (n=24), linked, N-acetylglucosamine substituted | Isopentadecanoyllipoteichoic acid (n=24), linked, unsubstituted + 24 UDP-N-acetyl-alpha-D-glucosamine(2-) ⇌ 24 proton + Isopentadecanoyllipoteichoic acid (n=24), linked, N-acetyl-D-glucosamine + 24 UDP | cytosol | - | g.29647.CDS.1497 | -
TECA5SI16: isohexadecanoyl-lipoteichoic acid synthesis (n=24), linked, N-acetylglucosamine substituted | Isohexadecanoyllipoteichoic acid (n=24), linked, unsubstituted + 24 UDP-N-acetyl-alpha-D-glucosamine(2-) ⇌ 24 proton + Isohexadecanoyllipoteichoic acid (n=24), linked, N-acetyl-D-glucosamine + 24 UDP | cytosol | - | g.29647.CDS.1497 | -
UAPGR: UDP-N-acetylenolpyruvoylglucosamine reductase | proton + Nicotinamide adenine dinucleotide phosphate - reduced + UDP-N-acetyl-3-O-(1-carboxyvinyl)-D-glucosamine → Nicotinamide adenine dinucleotide phosphate + UDP-N-acetylmuramate | cytosol | 1.3.1.98 | g.29647.CDS.1972 or g.29647.CDS.5286 | -
UAMAS: UDP-N-acetylmuramoyl-L-alanine synthetase | L-alanine + ATP + UDP-N-acetylmuramate → ADP + proton + hydrogenphosphate + UDP-N-acetylmuramoyl-L-alanine | cytosol | 6.3.2.8 | g.29647.CDS.6418 | -
UAMAGS: UDP-N-acetylmuramoyl-L-alanyl-D-glutamate synthetase | ATP + D-Glutamate + UDP-N-acetylmuramoyl-L-alanine → ADP + proton + hydrogenphosphate + UDP-N-acetylmuramoyl-L-alanyl-D-glutamate | cytosol | 6.3.2.9 | g.29647.CDS.5314 | -
UAAGDS: UDP-N-acetylmuramoyl-L-alanyl-D-glutamyl-meso-2,6-diaminopimelate synthetase | meso-2,6-Diaminoheptanedioate + ATP + UDP-N-acetylmuramoyl-L-alanyl-D-glutamate → ADP + proton + hydrogenphosphate + UDP-N-acetylmuramoyl-L-alanyl-D-gamma-glutamyl-meso-2,6-diaminopimelate | cytosol | 6.3.2.13 | g.29647.CDS.5832 or g.29647.CDS.3891 | -
UGMDDS: UDP-N-acetylmuramoyl-L-alanyl-D-glutamyl-meso-2,6-diaminopimeloyl-D-alanyl-D-alanine synthetase | D-Alanyl-D-alanine + ATP + UDP-N-acetylmuramoyl-L-alanyl-D-gamma-glutamyl-meso-2,6-diaminopimelate → ADP + proton + hydrogenphosphate + UDP-N-acetylmuramoyl-L-alanyl-D-glutamyl-meso-2,6-diaminopimeloyl-D-alanyl-D-alanine | cytosol | 6.3.2.10 | g.29647.CDS.5055 or g.29647.CDS.1515 or g.29647.CDS.3884 | -
UDCPDPS: Undecaprenyl diphosphate synthase | Farnesyl diphosphate + 8 Isopentenyl diphosphate → 8 Diphosphate + Undecaprenyl diphosphate | cytosol | 2.5.1, 2.5.1.31, 2.5.1. | unknown gene | -
URFGTT | 2-Octaprenyl-6-methoxy-1,4-benzoquinone + S-Adenosyl-L-methionine → 2-Octaprenyl-3-methyl-6-methoxy-1,4-benzoquinone + S-Adenosyl-L-homocysteine + proton | cytosol | 2.1.1.163, 2.1.1.201 | g.29647.CDS.1373 or g.29647.CDS.4919 | -